B_wexlerae (DriesClose/Validation-PaRMMoSaHN): L-leucine biosynthesis
Organism: an organism or community that the file does not name
10 reactions and 6 genes.

1. (2R,3S)-3-methylmalate:NAD+ oxidoreductase, EC 1.1.1.85
   NAD + D-erythro-3-Methylmalate -> CO2 + NADH + 2-Oxobutyrate  (cytosol)
   Genes: KMAKEL_18085
   KEGG R00994; MetaNetX MNXR106779

2. L-Leucine:2-oxoglutarate aminotransferase, EC 2.6.1.42
   2-Oxoglutarate + L-Leucine <-> L-Glutamate + 4MOP  (cytosol)
   Genes: KMAKEL_03075
   KEGG R01090; MetaNetX MNXR96229

3. L-Valine:2-oxoglutarate aminotransferase, EC 2.6.1.42
   2-Oxoglutarate + L-Valine <-> L-Glutamate + 3-Methyl-2-oxobutanoate  (cytosol)
   Genes: KMAKEL_03075
   KEGG R01214; MetaNetX MNXR96230

4. L-Isoleucine:2-oxoglutarate aminotransferase, EC 2.6.1.42
   2-Oxoglutarate + L-Isoleucine <-> L-Glutamate + 3MOP  (cytosol)
   Genes: KMAKEL_03075
   KEGG R02199; MetaNetX MNXR96228

5. acetyl-CoA:3-methyl-2-oxobutanoate C-acetyltransferase (thioester-hydrolysing, carboxymethyl-forming), EC 2.3.3.13, 4.1.3.12
   H2O + Acetyl-CoA + 3-Methyl-2-oxobutanoate -> H+ + CoA + 2-Isopropylmalate  (cytosol)
   Genes: KMAKEL_18995
   KEGG R01213; MetaNetX MNXR100879

6. 2-Isopropylmalate hydro-lyase, EC 4.2.1.33
   2-Isopropylmalate <-> H2O + 2-Isopropylmaleate  (cytosol)
   Genes: KMAKEL_08230 and (KMAKEL_08235 or KMAKEL_08245)
   KEGG R03968; MetaNetX MNXR100826

7. 3-Isopropylmalate hydro-lyase, EC 4.2.1.33
   3-Isopropylmalate <-> H2O + 2-Isopropylmaleate  (cytosol)
   Genes: KMAKEL_08230 and (KMAKEL_08235 or KMAKEL_08245)
   KEGG R04001; MetaNetX MNXR100827

8. 3-isopropylmalate dehydratase, EC 4.2.1.33
   2-Isopropylmalate <-> 3-Isopropylmalate  (cytosol)
   Genes: KMAKEL_08230 and (KMAKEL_08235 or KMAKEL_08245)
   KEGG R10170; MetaNetX MNXR113536

9. 3-Isopropylmalate:NAD+ oxidoreductase, EC 1.1.1.85
   NAD + 3-Isopropylmalate <-> H+ + NADH + 2-isopropyl-3-oxosuccinate  (cytosol)
   Genes: KMAKEL_18085
   KEGG R04426; MetaNetX MNXR100878

10. 3-isopropylmalate dehydrogenase, EC 1.1.1.85
   NAD + 3-Isopropylmalate -> CO2 + NADH + 4MOP  (cytosol)
   Genes: KMAKEL_18085
   KEGG R10052; MetaNetX MNXR113436

Genes: KMAKEL_18085, KMAKEL_03075, KMAKEL_18995, KMAKEL_08230, KMAKEL_08235, KMAKEL_08245